AGORA2 Citrobacter freundii GTC 09629: Toluene degradation
Organism: Citrobacter freundii GTC 09629
4 reactions and 6 genes.

- (Hydroxymethylphenyl)succinyl-CoA + Nicotinamide adenine dinucleotide <-> Benzoylsuccinyl-CoA + proton + Nicotinamide adenine dinucleotide - reduced in the cytosol. (3S)-3-Hydroxyacyl-CoA:NAD+ oxidoreductase, encoded by H922_RS21485 or H922_RS23680 or H922_RS11490 or WP_003030837.1.
- 3-Methylbenzaldehyde + Water + Nicotinamide adenine dinucleotide phosphate <-> 2 proton + m-toluate + Nicotinamide adenine dinucleotide phosphate - reduced in the cytosol. 3-Methylbenzaldehyde: NADP+ Oxidoreductase, encoded by epd.
- Benzaldehyde + Water + Nicotinamide adenine dinucleotide phosphate <-> benzoate + 2 proton + Nicotinamide adenine dinucleotide phosphate - reduced in the cytosol. benzaldehyde:NADP+ oxidoreductase, encoded by epd.
- 4-Methylmuconolactone <-> 3-Methylmuconolactone in the cytosol. 4-Carboxymethyl-4-methylbut-2-en-1,4-olide methylmutase, encoded by WP_003021871.1.